Propanoate metabolism - Paenibacillus sp. YPG26
KEGG pathway payg00640
Organism: Paenibacillus sp. YPG26 (Prokaryotes > Bacteria > Bacilli > Paenibacillus)
Derived from the reference map by orthology, which does not show that the pathway is active here.
Only part of this genome's gene assignments is listed here.
Class: Metabolism > Carbohydrate metabolism

Reactions:
- (Z)-But-2-ene-1,2,3-tricarboxylate <=> (2S,3R)-3-Hydroxybutane-1,2,3-tricarboxylate. (2S,3R)-3-Hydroxybutane-1,2,3-tricarboxylate <=> (Z)-But-2-ene-1,2,3-tricarboxylate + H2O (R04425, EC 4.2.1.99). Catalysed by aconitate hydratase A / 2-methylisocitrate dehydratase: acnA (LDO05_03175).
- Propanoyl-CoA <=> Propionyladenylate. Propionyladenylate + CoA <=> AMP + Propanoyl-CoA (R00926, EC 6.2.1.1). Catalysed by acetyl-CoA synthetase: acsA (LDO05_07415).
- Propionyladenylate <=> Propanoate. ATP + Propanoate <=> Diphosphate + Propionyladenylate (R01354, EC 6.2.1.1). Catalysed by acetyl-CoA synthetase: acsA.
- 2-Oxobutanoate <=> Propanoyl-CoA. 2-Oxobutanoate + CoA <=> Propanoyl-CoA + Formate (R06987, EC 2.3.1.54). Catalysed by formate C-acetyltransferase: pflB (LDO05_07830).
- Thiamin diphosphate + 2-Oxobutanoate => 2-(alpha-Hydroxypropyl)thiamine diphosphate. 2-Oxobutanoate + Thiamin diphosphate <=> 2-(alpha-Hydroxypropyl)thiamine diphosphate + CO2 (R10996, EC 1.2.4.4). Catalysed by 2-oxoisovalerate dehydrogenase E1 component subunit beta: LDO05_08100.
- 2-(alpha-Hydroxypropyl)thiamine diphosphate + Enzyme N6-(lipoyl)lysine <=> Enzyme N6-(S-propyldihydrolipoyl)lysine + Thiamin diphosphate (R10997, EC 1.2.4.4). Catalysed by 2-oxoisovalerate dehydrogenase E1 component subunit beta: LDO05_08100.
- Enzyme N6-(dihydrolipoyl)lysine => Enzyme N6-(lipoyl)lysine. Enzyme N6-(dihydrolipoyl)lysine + NAD+ <=> Enzyme N6-(lipoyl)lysine + NADH + H+ (R07618, EC 1.8.1.4). Catalysed by dihydrolipoyl dehydrogenase: lpdA (LDO05_08090), lpdA (LDO05_09310).
- Propenoyl-CoA => Propanoyl-CoA. Propanoyl-CoA + NADP+ <=> Propenoyl-CoA + NADPH + H+ (R00919, EC 1.3.1.-). Catalysed by acrylyl-CoA reductase (NADPH): LDO05_11730.
- Acetyl-CoA => Malonyl-CoA. ATP + Acetyl-CoA + HCO3- <=> ADP + Orthophosphate + Malonyl-CoA (R00742, EC 6.4.1.2). Catalysed by acetyl-CoA carboxylase, biotin carboxylase subunit: accC (LDO05_07980); acetyl-CoA carboxylase carboxyl transferase subunit beta: accD (LDO05_13780); acetyl-CoA carboxylase biotin carboxyl carrier protein: accB (LDO05_07975).
- Succinate <=> Succinyl-CoA. ATP + Succinate + CoA <=> ADP + Orthophosphate + Succinyl-CoA (R00405, EC 6.2.1.5). Catalysed by succinyl-CoA synthetase alpha subunit: sucD (LDO05_12260); succinyl-CoA synthetase beta subunit: sucC (LDO05_12265).
- Glycerone phosphate => Methylglyoxal. Glycerone phosphate <=> Methylglyoxal + Orthophosphate (R01016, EC 4.2.3.3). Catalysed by methylglyoxal synthase: mgsA (LDO05_08615).
